One subsystem of Path2Models BMID000000140649, a genome-scale metabolic model of Desulfohalobium retbaense (strain DSM 5692): 23 reactions and 27 genes.
The model assigns no subsystems; reactions are grouped by the KEGG pathway of their KEGG reaction, so a group may be only a fragment of its pathway. Arrows are two-way because the pipeline did not curate directions.

- H(+) + 2 pyruvate <=> CO(2) + 2-acetyllactate in the intracellular. pyruvate:pyruvate acetaldehydetransferase (decarboxylating) (EC 2.2.1.6, 4.1.3.18), encoded by Dret_1661 or Dret_1662 or MetaCyc_GHRJ_1689_MONOMER or MetaCyc_GHRJ_1690_MONOMER.
- H(+) + 2-acetyllactate + NADPH <=> NADP(+) + 2,3-dihydroxy-3-methylbutanoate in the intracellular. 2,3-Dihydroxy-3-methylbutanoate:NADP+ oxidoreductase (isomerizing) (EC 1.1.1.86), encoded by Dret_1660 or MetaCyc_GHRJ_1688_MONOMER.
- 2,3-dihydroxy-3-methylbutanoate <=> H2O + 3-methyl-2-oxobutanoate in the intracellular. 2,3-Dihydroxy-3-methylbutanoate hydro-lyase (EC 4.2.1.9), encoded by Dret_0009 or MetaCyc_GHRJ_9_MONOMER.
- 3-methyl-2-oxobutanoate + L-glutamate <=> L-valine zwitterion + 2-oxoglutarate in the intracellular. L-Valine:2-oxoglutarate aminotransferase (EC 2.6.1.42, 2.6.1.6), encoded by Dret_0505 or Dret_1107 or MetaCyc_GHRJ_509_MONOMER.
- (6R)-5,10-methylenetetrahydrofolate + H2O + 3-methyl-2-oxobutanoate <=> (6S)-5,6,7,8-tetrahydrofolate + 2-dehydropantoate in the intracellular. 5,10-Methylenetetrahydrofolate:3-methyl-2-oxobutanoate hydroxymethyltransferase (EC 2.1.2.11), encoded by Dret_1014 or MetaCyc_GHRJ_1034_MONOMER.
- H(+) + NADPH + 2-dehydropantoate <=> NADP(+) + (R)-pantoate in the intracellular. (R)-Pantoate:NADP+ 2-oxidoreductase (EC 1.1.1.169), no gene assigned.
- H(+) + uracil + NADPH <=> NADP(+) + 5,6-dihydrouracil in the intracellular. 5,6-Dihydrouracil:NADP+ oxidoreductase (EC 1.3.1.1, 1.3.1.2), no gene assigned.
- H2O + 5,6-dihydrouracil <=> H(+) + N-carbamoyl-beta-alaninate in the intracellular. 5,6-Dihydrouracil amidohydrolase (EC 3.5.2.2), encoded by MetaCyc_GHRJ_224_MONOMER.
- 2 H(+) + H2O + N-carbamoyl-beta-alaninate <=> CO(2) + beta-alanine zwitterion + NH4(+) in the intracellular. N-Carbamoyl-beta-alanine amidohydrolase (EC 3.5.1.6), no gene assigned.
- H(+) + diphosphate(3-) + AMP + (R)-pantothenate <=> beta-alanine zwitterion + ATP + (R)-pantoate in the intracellular. (R)-Pantoate:beta-alanine ligase (AMP-forming) (EC 6.3.2.1), encoded by Dret_1012 or MetaCyc_GHRJ_1032_MONOMER.
- H(+) + L-aspartate(1-) <=> CO(2) + beta-alanine zwitterion in the intracellular. L-aspartate 1-carboxy-lyase (beta-alanine-forming) (EC 4.1.1.11, 4.1.1.15), encoded by Dret_1013 or MetaCyc_GHRJ_1033_MONOMER.
- H2O + (R)-pantothenate <=> beta-alanine zwitterion + (R)-pantoate in the intracellular. Pantothenate amidohydrolase (EC 3.5.1.22), encoded by Dret_1012.
- H(+) + N-[(R)-4-phosphonatopantothenoyl]-L-cysteinate <=> CO(2) + D-pantetheine 4'-phosphate in the intracellular. N-[(R)-4'-Phosphopantothenoyl]-L-cysteine carboxy-lyase (EC 4.1.1.36), encoded by Dret_2497 or MetaCyc_GHRJ_2557_MONOMER.
- H(+) + D-pantetheine 4'-phosphate + ADP <=> pantetheine + ATP in the intracellular. ATP:pantothenate 4'-phosphotransferase (EC 2.7.1.33, 2.7.1.34), encoded by Dret_0452.
- H(+) + ATP + D-pantetheine 4'-phosphate <=> diphosphate(3-) + 3'-dephospho-CoA(2-) in the intracellular. ATP:pantetheine-4'-phosphate adenylyltransferase (EC 2.7.7.3), encoded by Dret_1675 or MetaCyc_GHRJ_1703_MONOMER.
- H2O + 3'-dephospho-CoA(2-) <=> 2 H(+) + AMP + D-pantetheine 4'-phosphate in the intracellular. Dephospho-CoA nucleotidohydrolase (EC 3.6.1.9), encoded by Dret_1675.
- H2O + holo-[acyl-carrier protein] <=> apo-[acyl-carrier protein] + D-pantetheine 4'-phosphate in the intracellular. [Acyl-carrier-protein] 4'-pantetheine-phosphohydrolase (EC 3.1.4.14), no gene assigned.
- CoA + apo-[acyl-carrier protein] <=> adenosine 3',5'-bisphosphate + holo-[acyl-carrier protein] in the intracellular. CoA:apo-[acyl-carrier-protein] pantetheinephosphotransferase (EC 2.7.8.-, 2.7.8.7), encoded by Dret_1701 or MetaCyc_GHRJ_1729_MONOMER.
- H(+) + CoA + ADP <=> ATP + 3'-dephospho-CoA(2-) in the intracellular. ATP:dephospho-CoA 3'-phosphotransferase (EC 2.7.1.24), encoded by MetaCyc_GHRJ_1017_MONOMER.
- H(+) + diphosphate(3-) + AMP + N-[(R)-4-phosphonatopantothenoyl]-L-cysteinate <=> ATP + (R)-4'-phosphopantothenate + L-cysteine zwitterion in the intracellular. (R)-4'-Phosphopantothenate:L-cysteine ligase (EC 6.3.2.5), encoded by Dret_2497.
- (R)-4'-phosphopantothenate + L-cysteine zwitterion + CTP(3-) <=> H(+) + diphosphate(3-) + CMP + N-[(R)-4-phosphonatopantothenoyl]-L-cysteinate in the intracellular. (R)-4'-Phosphopantothenate:L-cysteine ligase (EC 6.3.2.5), encoded by Dret_2497 or MetaCyc_GHRJ_2557_MONOMER.
- H(+) + N-[(R)-4-phosphonatopantothenoyl]-L-cysteinate + ADP <=> ATP + N-[(R)-pantothenoyl]-L-cysteinate in the intracellular. ATP:pantothenate 4'-phosphotransferase (EC 2.7.1.33), encoded by Dret_0452.
- H(+) + (R)-4'-phosphopantothenate + ADP <=> ATP + (R)-pantothenate in the intracellular. ATP:pantothenate 4'-phosphotransferase (EC 2.7.1.33), encoded by Dret_0452 or MetaCyc_GHRJ_455_MONOMER.

Genes: Dret_0505, Dret_1107, MetaCyc_GHRJ_509_MONOMER, Dret_0009, MetaCyc_GHRJ_9_MONOMER, Dret_1661, Dret_1662, MetaCyc_GHRJ_1689_MONOMER, MetaCyc_GHRJ_1690_MONOMER, Dret_1012, MetaCyc_GHRJ_1032_MONOMER, Dret_1013, MetaCyc_GHRJ_1033_MONOMER, Dret_1701, MetaCyc_GHRJ_1729_MONOMER, Dret_0452, Dret_2497, MetaCyc_GHRJ_2557_MONOMER, MetaCyc_GHRJ_455_MONOMER, Dret_1014, MetaCyc_GHRJ_1034_MONOMER, Dret_1660, MetaCyc_GHRJ_1688_MONOMER, Dret_1675, MetaCyc_GHRJ_1703_MONOMER, MetaCyc_GHRJ_1017_MONOMER, MetaCyc_GHRJ_224_MONOMER

Subsystem: Pantothenate and CoA biosynthesis